Glycine, serine and threonine metabolism in Nitrosomonas europaea
Subsystem of iGC535_Methane (abzuniga22/gem3), a genome-scale metabolic model of Nitrosomonas europaea. It holds 8 reactions and 11 genes.

reaction | equation | compartment | EC | gene rule | PMID
L-serine deaminase | L-Serine => Ammonium + Pyruvate | cytosol | 4.3.1.15, 4.3.1.17, 4.3.1.19 | (ALW85_RS02015) or (ALW85_RS03660) | -
Threonine synthase | H2O + O-Phospho-L-homoserine => Phosphate + L-Threonine | cytosol | 4.2.3.1 | ALW85_RS12355 | -
Threonine aldolase | L-Threonine <=> Acetaldehyde + Glycine | cytosol | 4.1.2.48, 4.1.2.5 | (ALW85_RS12300) or (ALW85_RS12335) | -
Glycine-cleavage complex | Glycine + H+ + Lipoylprotein => S Aminomethyldihydrolipoylprotein + CO2 | cytosol | 1.4.4.2 | (ALW85_RS03200) and (ALW85_RS03205) | -
Glycine cleavage complex | S Aminomethyldihydrolipoylprotein + 5,6,7,8-Tetrahydrofolate => Dihydrolipolprotein + 5,10-Methylenetetrahydrofolate + Ammonium | cytosol | 2.1.2.10 | (ALW85_RS03200) and (ALW85_RS03205) | -
Glycine-cleavage complex | Dihydrolipolprotein + NAD+ => H+ + Lipoylprotein + NADH | cytosol | 1.8.1.4 | (ALW85_RS03200) and (ALW85_RS03205) | -
Glycine Cleavage System | Glycine + NAD+ + 5,6,7,8-Tetrahydrofolate => CO2 + 5,10-Methylenetetrahydrofolate + NADH + Ammonium | cytosol | 1.4.4.2, 1.8.1.4, 2.1.2.10 | (ALW85_RS04040) or (ALW85_RS11260) or (ALW85_RS12095) or ((ALW85_RS03200) and (ALW85_RS03205)) or (ALW85_RS03210) | -
L-threonine deaminase | L-Threonine => 2-Oxobutanoate + Ammonium | cytosol | 4.3.1.19 | ALW85_RS03660 | -

Genes: ALW85_RS03200, ALW85_RS03205, ALW85_RS04040, ALW85_RS11260, ALW85_RS12095, ALW85_RS03210, ALW85_RS02015, ALW85_RS03660, ALW85_RS12300, ALW85_RS12335, ALW85_RS12355